AGORA2 Bifidobacterium sp MSTE12: Histidine metabolism
Organism: Bifidobacterium sp MSTE12
9 reactions and 9 genes.

1. ATP phosphoribosyltransferase (ATPPRT), EC 2.4.2.17
   ATP + 5-Phospho-alpha-D-ribose 1-diphosphate -> Diphosphate + 1-(5-Phosphoribosyl)-ATP  (cytosol)
   Genes: HMPREF1494_RS07845

2. phosphoribosyl-ATP pyrophosphatase (PRATPP), EC 3.6.1.31
   H2O + 1-(5-Phosphoribosyl)-ATP -> H+ + Diphosphate + 1-(5-Phosphoribosyl)-AMP  (cytosol)
   Genes: HMPREF1494_RS07840 and HMPREF1494_RS07810

3. phosphoribosyl-AMP cyclohydrolase (PRAMPC), EC 3.5.4.19
   H2O + 1-(5-Phosphoribosyl)-AMP -> 1-(5-Phosphoribosyl)-5-[(5-phosphoribosylamino)methylideneamino]imidazole-4-carboxamide  (cytosol)
   Genes: HMPREF1494_RS07810 and HMPREF1494_RS07840

4. 1-(5-phosphoribosyl)-5-[(5-phosphoribosylamino)methylideneamino)imidazole-4-carboxamide isomerase (PRMICI), EC 5.3.1.16
   1-(5-Phosphoribosyl)-5-[(5-phosphoribosylamino)methylideneamino]imidazole-4-carboxamide <-> 5-[(5-phospho-1-deoxyribulos-1-ylamino)methylideneamino]-1-(5-phosphoribosyl)imidazole-4-carboxamide  (cytosol)
   Genes: HMPREF1494_RS09040

5. Imidazole-glycerol-3-phosphate synthase (IG3PS), EC 2.4.2.-
   L-glutamine + 5-[(5-phospho-1-deoxyribulos-1-ylamino)methylideneamino]-1-(5-phosphoribosyl)imidazole-4-carboxamide -> 5-Amino-1-(5-Phospho-D-ribosyl)imidazole-4-carboxamide + D-erythro-1-(Imidazol-4-yl)glycerol 3-phosphate + L-glutamate + H+  (cytosol)
   Genes: HMPREF1494_RS07805 and HMPREF1494_RS09045

6. imidazoleglycerol-phosphate dehydratase (IGPDH), EC 4.2.1.19
   D-erythro-1-(Imidazol-4-yl)glycerol 3-phosphate -> H2O + 3-(Imidazol-4-yl)-2-oxopropyl phosphate  (cytosol)
   Genes: HMPREF1494_RS09055

7. Histidinol-phosphate aminotransferase (EC 2.6.1.9) (HSTPTr)
   2-Oxoglutarate + L-Histidinol phosphate <-> L-glutamate + 3-(Imidazol-4-yl)-2-oxopropyl phosphate  (cytosol)
   Genes: unknown gene and HMPREF1494_RS09060

8. L-histidinol:NAD+ oxidoreductase (HISTDOX)
   L-Histidinol + NAD+ <-> H+ + L-Histidinal + NADH  (cytosol)
   Genes: HMPREF1494_RS09065

9. L-histidinal:NAD+ oxidoreductase (HISTLOX)
   H2O + L-Histidinal + NAD+ -> 2 H+ + L-histidine + NADH  (cytosol)
   Genes: HMPREF1494_RS09065

Genes: HMPREF1494_RS07845, HMPREF1494_RS09065, HMPREF1494_RS09060, HMPREF1494_RS07805, HMPREF1494_RS09045, HMPREF1494_RS09055, HMPREF1494_RS07810, HMPREF1494_RS07840, HMPREF1494_RS09040